A KEGG organism pathway
Organism: Sulfurovum mangrovi (Prokaryotes > Bacteria > Campylobacterota > Sulfurovum)
The steps and any description are KEGG's general ones. This genome's genes are matched to them by orthology.

## Reaction sequence 1
1) L-Glutamate => L-Glutamyl-tRNA(Glu). tRNA(Glu) + L-Glutamate + ATP <=> L-Glutamyl-tRNA(Glu) + Diphosphate + AMP (R05578, EC 6.1.1.17). Catalysed by glutamyl-tRNA synthetase: gltX (LN246_00630), gltX (LN246_05180).
2) L-Glutamyl-tRNA(Glu) => (S)-4-Amino-5-oxopentanoate. L-Glutamyl-tRNA(Glu) + NADPH + H+ <=> (S)-4-Amino-5-oxopentanoate + tRNA(Glu) + NADP+ (R04109, EC 1.2.1.70). Catalysed by glutamyl-tRNA reductase: hemA (LN246_03715).
3) (S)-4-Amino-5-oxopentanoate => 5-Aminolevulinate. 5-Aminolevulinate <=> (S)-4-Amino-5-oxopentanoate (R02272, EC 5.4.3.8). Catalysed by glutamate-1-semialdehyde 2,1-aminomutase: hemL (LN246_07745).
4) 5-Aminolevulinate => Porphobilinogen. 2 5-Aminolevulinate <=> Porphobilinogen + 2 H2O (R00036, EC 4.2.1.24). Catalysed by porphobilinogen synthase: hemB (LN246_11415).
5) Porphobilinogen => Hydroxymethylbilane. 4 Porphobilinogen + H2O <=> Hydroxymethylbilane + 4 Ammonia (R00084, EC 2.5.1.61). Catalysed by hydroxymethylbilane synthase: hemC (LN246_03735).
6) Hydroxymethylbilane => Uroporphyrinogen III. Hydroxymethylbilane <=> Uroporphyrinogen III + H2O (R03165, EC 4.2.1.75). Catalysed by uroporphyrinogen-III synthase: LN246_09035, LN246_10600.
7) Uroporphyrinogen III => Coproporphyrinogen III. Uroporphyrinogen III <=> Coproporphyrinogen III + 4 CO2 (R03197, EC 4.1.1.37). Catalysed by uroporphyrinogen decarboxylase: hemE (LN246_09415).
8) Coproporphyrinogen III => Protoporphyrinogen IX. Coproporphyrinogen III + Oxygen <=> Protoporphyrinogen IX + 2 CO2 + 2 H2O (R03220, EC 1.3.3.3). Catalysed by coproporphyrinogen III oxidase: LN246_06000. Alternatively: Coproporphyrinogen III + 2 S-Adenosyl-L-methionine <=> Protoporphyrinogen IX + 2 CO2 + 2 L-Methionine + 2 5'-Deoxyadenosine (R06895, EC 1.3.98.3). Catalysed by oxygen-independent coproporphyrinogen III oxidase: hemN (LN246_01105).
9) Protoporphyrinogen IX => Protoporphyrin. Protoporphyrinogen IX + 3 Acceptor <=> Protoporphyrin + 3 Reduced acceptor (R12605, EC 1.3.99.-). Catalysed by protoporphyrinogen IX oxidase: hemJ (LN246_10365).
10) Protoporphyrin => Heme. Protoporphyrin + Fe2+ <=> Heme + 2 H+ (R00310, EC 4.98.1.1). Catalysed by protoporphyrin/coproporphyrin ferrochelatase: hemH (LN246_09585).

## Reaction sequence 2
1) UMP <=> UDP. ATP + UMP <=> ADP + UDP (R00158, EC 2.7.4.22). Catalysed by uridylate kinase: pyrH (LN246_09865).
2) UDP <=> UTP. ATP + UDP <=> ADP + UTP (R00156, EC 2.7.4.6). Catalysed by nucleoside-diphosphate kinase: ndk (LN246_11255).
3) UTP => CTP. ATP + UTP + Ammonia <=> ADP + Orthophosphate + CTP (R00571, EC 6.3.4.2). Catalysed by CTP synthase: LN246_00015. Alternatively: ATP + UTP + L-Glutamine + H2O <=> ADP + Orthophosphate + CTP + L-Glutamate (R00573, EC 6.3.4.2). Catalysed by CTP synthase: LN246_00015.
4) CTP <=> CDP. ATP + CDP <=> ADP + CTP (R00570, EC 2.7.4.6). Catalysed by nucleoside-diphosphate kinase: ndk.

## Reaction sequence 3
1) L-Aspartate => Iminoaspartate. L-Aspartate + Oxygen <=> Iminoaspartate + Hydrogen peroxide (R00481, EC 1.4.3.16). Catalysed by L-aspartate oxidase: nadB (LN246_10640).
2) Iminoaspartate => Quinolinate. Quinolinate + 2 H2O + Orthophosphate <=> Iminoaspartate + Glycerone phosphate (R04292, EC 2.5.1.72). Catalysed by quinolinate synthase: nadA (LN246_11080).
3) Quinolinate => Nicotinate D-ribonucleotide. Nicotinate D-ribonucleotide + Diphosphate + CO2 <=> Quinolinate + 5-Phospho-alpha-D-ribose 1-diphosphate (R03348, EC 2.4.2.19). Catalysed by nicotinate-nucleotide pyrophosphorylase (carboxylating): nadC (LN246_11075).
4) Nicotinate D-ribonucleotide => Deamino-NAD+. ATP + Nicotinate D-ribonucleotide <=> Diphosphate + Deamino-NAD+ (R03005, EC 2.7.7.18). Catalysed by nicotinate-nucleotide adenylyltransferase: nadD (LN246_11910).
5) Deamino-NAD+ => NAD+. ATP + Deamino-NAD+ + L-Glutamine + H2O <=> AMP + Diphosphate + NAD+ + L-Glutamate (R00257, EC 6.3.5.1). Catalysed by NAD+ synthase (glutamine-hydrolysing): LN246_06295.

## Reaction sequence 4
1) Pantothenate => D-4'-Phosphopantothenate. ATP + Pantothenate <=> ADP + D-4'-Phosphopantothenate (R03018, EC 2.7.1.33). Catalysed by type III pantothenate kinase: LN246_01855, LN246_14415.
2) D-4'-Phosphopantothenate => (R)-4'-Phosphopantothenoyl-L-cysteine. CTP + D-4'-Phosphopantothenate + L-Cysteine <=> CMP + Diphosphate + (R)-4'-Phosphopantothenoyl-L-cysteine (R04231, EC 6.3.2.5). Catalysed by phosphopantothenoylcysteine decarboxylase / phosphopantothenate---cysteine ligase: coaBC (LN246_10330).
3) (R)-4'-Phosphopantothenoyl-L-cysteine => Pantetheine 4'-phosphate. (R)-4'-Phosphopantothenoyl-L-cysteine <=> Pantetheine 4'-phosphate + CO2 (R03269, EC 4.1.1.36). Catalysed by phosphopantothenoylcysteine decarboxylase / phosphopantothenate---cysteine ligase: coaBC.
4) Pantetheine 4'-phosphate => Dephospho-CoA. ATP + Pantetheine 4'-phosphate <=> Diphosphate + Dephospho-CoA (R03035, EC 2.7.7.3). Catalysed by pantetheine-phosphate adenylyltransferase: coaD (LN246_08105).
5) Dephospho-CoA => CoA. ATP + Dephospho-CoA <=> ADP + CoA (R00130, EC 2.7.1.24). Catalysed by dephospho-CoA kinase: coaE (LN246_12925).

## Reaction sequence 5
1) Pimeloyl-[acyl-carrier protein] => 8-Amino-7-oxononanoate. Pimeloyl-[acyl-carrier protein] + L-Alanine <=> 8-Amino-7-oxononanoate + Acyl-carrier protein + CO2 (R10124, EC 2.3.1.47). Catalysed by 8-amino-7-oxononanoate synthase: LN246_01555, LN246_04425, LN246_14100.
2) New starting compound: Pimeloyl-CoA => 8-Amino-7-oxononanoate. Pimeloyl-CoA + L-Alanine <=> 8-Amino-7-oxononanoate + CoA + CO2 (R03210, EC 2.3.1.47). Catalysed by 8-amino-7-oxononanoate synthase: LN246_01555, LN246_04425, LN246_14100.
3) 8-Amino-7-oxononanoate => 7,8-Diaminononanoate. S-Adenosyl-L-methionine + 8-Amino-7-oxononanoate <=> S-Adenosyl-4-methylthio-2-oxobutanoate + 7,8-Diaminononanoate (R03231, EC 2.6.1.62). Catalysed by adenosylmethionine---8-amino-7-oxononanoate aminotransferase: LN246_03675.
4) 7,8-Diaminononanoate => Dethiobiotin. ATP + 7,8-Diaminononanoate + CO2 <=> ADP + Orthophosphate + Dethiobiotin (R03182, EC 6.3.3.3). Catalysed by dethiobiotin synthetase: bioD (LN246_11335).
5) Dethiobiotin => Biotin. Dethiobiotin + Sulfur donor + 2 S-Adenosyl-L-methionine + 2 e- + 2 H+ <=> Biotin + 2 L-Methionine + 2 5'-Deoxyadenosine (R01078, EC 2.8.1.6). Catalysed by biotin synthase: LN246_00495.

## Reaction sequence 6
1) GTP => (8S)-3',8-Cyclo-7,8-dihydroguanosine 5'-triphosphate. GTP + S-Adenosyl-L-methionine + Reduced acceptor <=> (8S)-3',8-Cyclo-7,8-dihydroguanosine 5'-triphosphate + 5'-Deoxyadenosine + L-Methionine + Acceptor (R09394, EC 4.1.99.22). Catalysed by GTP 3',8-cyclase: moaA (LN246_01290), moaA (LN246_13830).
2) (8S)-3',8-Cyclo-7,8-dihydroguanosine 5'-triphosphate => Precursor Z. (8S)-3',8-Cyclo-7,8-dihydroguanosine 5'-triphosphate + H2O <=> Precursor Z + Diphosphate (R11372, EC 4.6.1.17). Catalysed by cyclic pyranopterin monophosphate synthase: moaC (LN246_00420).
3) Precursor Z => Molybdopterin. Precursor Z + 2 Thiocarboxy-[sulfur-carrier protein] <=> Molybdopterin + 2 Sulfur-carrier protein (R09395, EC 2.8.1.12). Catalysed by molybdopterin synthase catalytic subunit: LN246_00665.
4) Molybdopterin => Adenylated molybdopterin. ATP + Molybdopterin <=> Diphosphate + Adenylated molybdopterin (R09726, EC 2.7.7.75). Catalysed by molybdopterin adenylyltransferase: mog (LN246_04350).
5) Adenylated molybdopterin => Molybdoenzyme molybdenum cofactor. Adenylated molybdopterin + Molybdate <=> Molybdoenzyme molybdenum cofactor + AMP + H2O (R09735, EC 2.10.1.1). Catalysed by molybdopterin molybdotransferase: LN246_00670, LN246_01320, LN246_13865.

## Reaction sequence 7
1) Chorismate => 3-[(1-Carboxyvinyl)oxy]benzoate. Chorismate <=> 3-[(1-Carboxyvinyl)oxy]benzoate + H2O (R10666, EC 4.2.1.151). Catalysed by chorismate dehydratase: LN246_00645.
2) 3-[(1-Carboxyvinyl)oxy]benzoate => 6-Amino-6-deoxyfutalosine. S-Adenosyl-L-methionine + 3-[(1-Carboxyvinyl)oxy]benzoate + H2O <=> 6-Amino-6-deoxyfutalosine + L-Methionine + HCO3- (R10667, EC 2.5.1.120). Catalysed by aminodeoxyfutalosine synthase: mqnE (LN246_02600), mqnE (LN246_13170).
3) 6-Amino-6-deoxyfutalosine => Dehypoxanthine futalosine. 6-Amino-6-deoxyfutalosine + H2O <=> Dehypoxanthine futalosine + Adenine (R10668, EC 3.2.2.30). Catalysed by adenosylhomocysteine/aminodeoxyfutalosine nucleosidase: LN246_09905.
4) Dehypoxanthine futalosine => Cyclic dehypoxanthine futalosine. Dehypoxanthine futalosine + S-Adenosyl-L-methionine <=> Cyclic dehypoxanthine futalosine + 5'-Deoxyadenosine + L-Methionine (R08588, EC 1.21.98.1). Catalysed by cyclic dehypoxanthinyl futalosine synthase: LN246_10735.
5) Cyclic dehypoxanthine futalosine => 1,4-Dihydroxy-6-naphthoate. Cyclic dehypoxanthine futalosine <=> 1,4-Dihydroxy-6-naphthoate + Glycerone (R08589, EC 4.1.99.29). Catalysed by 5,8-dihydroxy-2-naphthoate synthase: LN246_00485.

## Reaction sequence 8
1) IMP => N6-(1,2-Dicarboxyethyl)-AMP. GTP + IMP + L-Aspartate <=> GDP + Orthophosphate + N6-(1,2-Dicarboxyethyl)-AMP (R01135, EC 6.3.4.4). Catalysed by adenylosuccinate synthase: LN246_01050.
2) N6-(1,2-Dicarboxyethyl)-AMP => AMP. N6-(1,2-Dicarboxyethyl)-AMP <=> Fumarate + AMP (R01083, EC 4.3.2.2). Catalysed by adenylosuccinate lyase: purB (LN246_12970).
3) AMP => ADP. ATP + AMP <=> 2 ADP (R00127, EC 2.7.4.3). Catalysed by adenylate kinase: LN246_05340, LN246_05725.
4) ADP => ATP. ATP + NDP <=> ADP + Nucleoside triphosphate (R00331, EC 2.7.4.6). Catalysed by nucleoside-diphosphate kinase: ndk.

## Reaction sequence 9 (genes listed for only part of it)
1) Malonyl-[acyl-carrier protein] => Malonyl-[acp] methyl ester. S-Adenosyl-L-methionine + Malonyl-[acyl-carrier protein] <=> S-Adenosyl-L-homocysteine + Malonyl-[acp] methyl ester (R09543, EC 2.1.1.197). Catalysed by malonyl-CoA O-methyltransferase: LN246_00280.
2) Malonyl-[acp] methyl ester => 3-Ketoglutaryl-[acp] methyl ester. Malonyl-[acp] methyl ester + Malonyl-[acyl-carrier protein] <=> 3-Ketoglutaryl-[acp] methyl ester + CO2 + Acyl-carrier protein (R10115, EC 2.3.1.179). Catalysed by 3-oxoacyl-[acyl-carrier-protein] synthase II: LN246_11785.
3) 3-Ketoglutaryl-[acp] methyl ester => 3-Hydroxyglutaryl-[acp] methyl ester. 3-Ketoglutaryl-[acp] methyl ester + NADPH + H+ <=> 3-Hydroxyglutaryl-[acp] methyl ester + NADP+ (R10116, EC 1.1.1.100). Catalysed by 3-oxoacyl-[acyl-carrier protein] reductase: LN246_06450, fabG (LN246_11855).
4) 3-Hydroxyglutaryl-[acp] methyl ester => Enoylglutaryl-[acp] methyl ester. 3-Hydroxyglutaryl-[acp] methyl ester <=> Enoylglutaryl-[acp] methyl ester + H2O (R10117, EC 4.2.1.59). Catalysed by 3-hydroxyacyl-[acyl-carrier-protein] dehydratase: fabZ (LN246_06280).
5) Enoylglutaryl-[acp] methyl ester => Glutaryl-[acp] methyl ester. Enoylglutaryl-[acp] methyl ester + NADPH + H+ <=> Glutaryl-[acp] methyl ester + NADP+ (R10118, EC 1.3.1.10). Catalysed by enoyl-[acyl-carrier protein] reductase I: fabI (LN246_06010).
6) Glutaryl-[acp] methyl ester => 3-Ketopimeloyl-[acp] methyl ester. Glutaryl-[acp] methyl ester + Malonyl-[acyl-carrier protein] <=> 3-Ketopimeloyl-[acp] methyl ester + CO2 + Acyl-carrier protein (R10119, EC 2.3.1.179). Catalysed by 3-oxoacyl-[acyl-carrier-protein] synthase II: LN246_11785.
7) 3-Ketopimeloyl-[acp] methyl ester => 3-Hydroxypimeloyl-[acp] methyl ester. 3-Ketopimeloyl-[acp] methyl ester + NADPH + H+ <=> 3-Hydroxypimeloyl-[acp] methyl ester + NADP+ (R10120, EC 1.1.1.100). Catalysed by 3-oxoacyl-[acyl-carrier protein] reductase: LN246_06450, fabG.
8) 3-Hydroxypimeloyl-[acp] methyl ester => Enoylpimeloyl-[acp] methyl ester. 3-Hydroxypimeloyl-[acp] methyl ester <=> Enoylpimeloyl-[acp] methyl ester + H2O (R10121, EC 4.2.1.59). Catalysed by 3-hydroxyacyl-[acyl-carrier-protein] dehydratase: fabZ.
9) Enoylpimeloyl-[acp] methyl ester => Pimeloyl-[acyl-carrier protein] methyl ester. Enoylpimeloyl-[acp] methyl ester + NADPH + H+ <=> Pimeloyl-[acyl-carrier protein] methyl ester + NADP+ (R10122, EC 1.3.1.10). Catalysed by enoyl-[acyl-carrier protein] reductase I: fabI.
10) Pimeloyl-[acyl-carrier protein] methyl ester => Pimeloyl-[acyl-carrier protein]. Reaction R09725. No gene is listed for this step.

## Reaction sequence 10 (genes listed for only part of it)
1) GTP => 2,5-Diamino-6-(5-phospho-D-ribosylamino)pyrimidin-4(3H)-one. GTP + 4 H2O <=> Formate + 2,5-Diamino-6-(5-phospho-D-ribosylamino)pyrimidin-4(3H)-one + 2 Orthophosphate (R00425, EC 3.5.4.25). Catalysed by GTP cyclohydrolase II: ribA (LN246_11410); 3,4-dihydroxy 2-butanone 4-phosphate synthase / GTP cyclohydrolase II: LN246_06760.
2) 2,5-Diamino-6-(5-phospho-D-ribosylamino)pyrimidin-4(3H)-one => 5-Amino-6-(5'-phosphoribosylamino)uracil. 2,5-Diamino-6-(5-phospho-D-ribosylamino)pyrimidin-4(3H)-one + H2O <=> 5-Amino-6-(5'-phosphoribosylamino)uracil + Ammonia (R03459, EC 3.5.4.26). Catalysed by diaminohydroxyphosphoribosylaminopyrimidine deaminase / 5-amino-6-(5-phosphoribosylamino)uracil reductase: ribD (LN246_11025).
3) 5-Amino-6-(5'-phosphoribosylamino)uracil => 5-Amino-6-(5'-phospho-D-ribitylamino)uracil. 5-Amino-6-(5'-phospho-D-ribitylamino)uracil + NADP+ <=> 5-Amino-6-(5'-phosphoribosylamino)uracil + NADPH + H+ (R03458, EC 1.1.1.193). Catalysed by diaminohydroxyphosphoribosylaminopyrimidine deaminase / 5-amino-6-(5-phosphoribosylamino)uracil reductase: ribD.
4) 5-Amino-6-(5'-phospho-D-ribitylamino)uracil => 5-Amino-6-(1-D-ribitylamino)uracil. Reaction R07280. No gene is listed for this step.
5) New starting compound: D-Ribulose 5-phosphate => L-3,4-Dihydroxybutan-2-one 4-phosphate. D-Ribulose 5-phosphate <=> L-3,4-Dihydroxybutan-2-one 4-phosphate + Formate (R07281, EC 4.1.99.12). Catalysed by 3,4-dihydroxy 2-butanone 4-phosphate synthase / GTP cyclohydrolase II: LN246_06760.
6) 5-Amino-6-(1-D-ribitylamino)uracil + L-3,4-Dihydroxybutan-2-one 4-phosphate => 6,7-Dimethyl-8-(D-ribityl)lumazine. 5-Amino-6-(1-D-ribitylamino)uracil + L-3,4-Dihydroxybutan-2-one 4-phosphate <=> 6,7-Dimethyl-8-(D-ribityl)lumazine + 2 H2O + Orthophosphate (R04457, EC 2.5.1.78). Catalysed by 6,7-dimethyl-8-ribityllumazine synthase: ribH (LN246_10745).
7) 6,7-Dimethyl-8-(D-ribityl)lumazine => Riboflavin. 2 6,7-Dimethyl-8-(D-ribityl)lumazine <=> Riboflavin + 5-Amino-6-(1-D-ribitylamino)uracil (R00066, EC 2.5.1.9). Catalysed by riboflavin synthase: ribE (LN246_01220), ribE (LN246_13755).
8) Riboflavin => FMN. ATP + Riboflavin <=> ADP + FMN (R00549, EC 2.7.1.26). Catalysed by riboflavin kinase / FMN adenylyltransferase: LN246_02310, LN246_14945.
9) FMN => FAD. ATP + FMN <=> Diphosphate + FAD (R00161, EC 2.7.7.2). Catalysed by riboflavin kinase / FMN adenylyltransferase: LN246_02310, LN246_14945.

## Reaction sequence 11
1) L-Glutamine => Carbamoyl phosphate. 2 ATP + L-Glutamine + HCO3- + H2O <=> 2 ADP + Orthophosphate + L-Glutamate + Carbamoyl phosphate (R00575, EC 6.3.5.5). Catalysed by carbamoyl-phosphate synthase large subunit: carB (LN246_06255); carbamoyl-phosphate synthase small subunit: carA (LN246_01060).
2) Carbamoyl phosphate => N-Carbamoyl-L-aspartate. Carbamoyl phosphate + L-Aspartate <=> Orthophosphate + N-Carbamoyl-L-aspartate (R01397, EC 2.1.3.2). Catalysed by aspartate carbamoyltransferase catalytic subunit: LN246_11340.
3) N-Carbamoyl-L-aspartate => (S)-Dihydroorotate. (S)-Dihydroorotate + H2O <=> N-Carbamoyl-L-aspartate (R01993, EC 3.5.2.3). Catalysed by dihydroorotase: pyrC (LN246_01755).
4) (S)-Dihydroorotate => Orotate. (S)-Dihydroorotate + Quinone <=> Orotate + Hydroquinone (R01868, EC 1.3.5.2). Catalysed by dihydroorotate dehydrogenase: LN246_03915.
5) Orotate + 5-Phospho-alpha-D-ribose 1-diphosphate => Orotidine 5'-phosphate. Orotidine 5'-phosphate + Diphosphate <=> Orotate + 5-Phospho-alpha-D-ribose 1-diphosphate (R01870, EC 2.4.2.10). Catalysed by orotate phosphoribosyltransferase: pyrE (LN246_00265).
6) Orotidine 5'-phosphate => UMP. Orotidine 5'-phosphate <=> UMP + CO2 (R00965, EC 4.1.1.23). Catalysed by orotidine-5'-phosphate decarboxylase: pyrF (LN246_06305).

## Reaction sequence 12 (genes listed for only part of it)
1) Sulfur-carrier protein => Adenylyl-[sulfur-carrier protein]. Reaction R07459. No gene is listed for this step.
2) Adenylyl-[sulfur-carrier protein] => Thiocarboxy-[sulfur-carrier protein]. [Enzyme]-S-sulfanylcysteine + Adenylyl-[sulfur-carrier protein] + Reduced acceptor <=> AMP + Thiocarboxy-[sulfur-carrier protein] + [Enzyme]-cysteine + Acceptor (R07461, EC 2.8.1.4). Catalysed by tRNA uracil 4-sulfurtransferase: thiI (LN246_05915).
3) New starting compound: Glycine => Iminoglycine. Glycine + Oxygen <=> Iminoglycine + Hydrogen peroxide (R07463, EC 1.4.3.19). Catalysed by glycine oxidase: LN246_02750.
4) 1-Deoxy-D-xylulose 5-phosphate + Iminoglycine + Thiocarboxy-[sulfur-carrier protein] => 2-[(2R,5Z)-2-Carboxy-4-methylthiazol-5(2H)-ylidene]ethyl phosphate. 1-Deoxy-D-xylulose 5-phosphate + Iminoglycine + Thiocarboxy-[sulfur-carrier protein] <=> 2-[(2R,5Z)-2-Carboxy-4-methylthiazol-5(2H)-ylidene]ethyl phosphate + Sulfur-carrier protein + 2 H2O (R10247, EC 2.8.1.10). Catalysed by thiazole synthase: LN246_02740, LN246_13355.
5) 2-[(2R,5Z)-2-Carboxy-4-methylthiazol-5(2H)-ylidene]ethyl phosphate => 2-(2-Carboxy-4-methylthiazol-5-yl)ethyl phosphate. Reaction R09977. No gene is listed for this step.
6) New starting compound: Aminoimidazole ribotide => 4-Amino-2-methyl-5-(phosphooxymethyl)pyrimidine. Aminoimidazole ribotide + S-Adenosyl-L-methionine <=> 4-Amino-2-methyl-5-(phosphooxymethyl)pyrimidine + 5'-Deoxyadenosine + L-Methionine + Formate + CO (R03472, EC 4.1.99.17). Catalysed by phosphomethylpyrimidine synthase: thiC (LN246_02755), LN246_13375.
7) 4-Amino-2-methyl-5-(phosphooxymethyl)pyrimidine => 4-Amino-5-hydroxymethyl-2-methylpyrimidine diphosphate. Reaction R04509. No gene is listed for this step.
8) 4-Amino-5-hydroxymethyl-2-methylpyrimidine diphosphate + 2-(2-Carboxy-4-methylthiazol-5-yl)ethyl phosphate => Thiamin monophosphate. 4-Amino-5-hydroxymethyl-2-methylpyrimidine diphosphate + 2-(2-Carboxy-4-methylthiazol-5-yl)ethyl phosphate <=> Thiamin monophosphate + Diphosphate + CO2 (R10712, EC 2.5.1.3). Catalysed by thiamine-phosphate pyrophosphorylase: LN246_04260, LN246_09250.
9) Thiamin monophosphate => Thiamin diphosphate. ATP + Thiamin monophosphate <=> ADP + Thiamin diphosphate (R00617, EC 2.7.4.16). Catalysed by thiamine-monophosphate kinase: LN246_06160.

## Reaction sequence 13 (genes listed for only part of it)
1) L-Valine <=> 3-Methyl-2-oxobutanoic acid. L-Valine + 2-Oxoglutarate <=> 3-Methyl-2-oxobutanoic acid + L-Glutamate (R01214, EC 2.6.1.42). Catalysed by branched-chain amino acid aminotransferase: LN246_01440, LN246_13985.
2) 3-Methyl-2-oxobutanoic acid => 2-Dehydropantoate. 5,10-Methylenetetrahydrofolate + 3-Methyl-2-oxobutanoic acid + H2O <=> Tetrahydrofolate + 2-Dehydropantoate (R01226, EC 2.1.2.11). Catalysed by 3-methyl-2-oxobutanoate hydroxymethyltransferase: panB (LN246_11450).
3) 2-Dehydropantoate => (R)-Pantoate. Reaction R02472. No gene is listed for this step.
4) New starting compound: L-Aspartate => beta-Alanine. L-Aspartate <=> beta-Alanine + CO2 (R00489, EC 4.1.1.11). Catalysed by aspartate 1-decarboxylase: panD (LN246_12370).
5) (R)-Pantoate + beta-Alanine => Pantothenate. ATP + (R)-Pantoate + beta-Alanine <=> AMP + Diphosphate + Pantothenate (R02473, EC 6.3.2.1). Catalysed by pantoate--beta-alanine ligase: panC (LN246_01515).

## Reaction sequence 14 (genes listed for only part of it)
1) D-Erythrose 4-phosphate <=> 4-Phospho-D-erythronate. Reaction R01825. No gene is listed for this step.
2) 4-Phospho-D-erythronate <=> 2-Oxo-3-hydroxy-4-phosphobutanoate. Reaction R04210. No gene is listed for this step.
3) 2-Oxo-3-hydroxy-4-phosphobutanoate <=> O-Phospho-4-hydroxy-L-threonine. Reaction R05085. No gene is listed for this step.
4) O-Phospho-4-hydroxy-L-threonine => 2-Amino-3-oxo-4-phosphonooxybutyrate. O-Phospho-4-hydroxy-L-threonine + NAD+ <=> 2-Amino-3-oxo-4-phosphonooxybutyrate + NADH + H+ (R05681, EC 1.1.1.262). Catalysed by 4-hydroxythreonine-4-phosphate dehydrogenase: pdxA (LN246_09690).
5) 2-Amino-3-oxo-4-phosphonooxybutyrate => 3-Amino-2-oxopropyl phosphate. 2-Amino-3-oxo-4-phosphonooxybutyrate <=> 3-Amino-2-oxopropyl phosphate + CO2 (R07406, EC 1.1.1.262). Catalysed by 4-hydroxythreonine-4-phosphate dehydrogenase: pdxA.
6) 3-Amino-2-oxopropyl phosphate => Pyridoxine phosphate. 3-Amino-2-oxopropyl phosphate + 1-Deoxy-D-xylulose 5-phosphate <=> Pyridoxine phosphate + Orthophosphate + 2 H2O (R05838, EC 2.6.99.2). Catalysed by pyridoxine 5-phosphate synthase: LN246_09685.
7) Pyridoxine phosphate => Pyridoxal phosphate. Pyridoxine phosphate + Oxygen <=> Hydrogen peroxide + Pyridoxal phosphate (R00278, EC 1.4.3.5). Catalysed by pyridoxamine 5'-phosphate oxidase: pdxH (LN246_08950).

## Reaction sequence 15 (genes listed for only part of it)
1) Tetrahydrofolate => 5,10-Methylenetetrahydrofolate. 5,10-Methylenetetrahydrofolate + Glycine + H2O <=> Tetrahydrofolate + L-Serine (R00945, EC 2.1.2.1). Catalysed by glycine hydroxymethyltransferase: LN246_02415.
2) 5,10-Methylenetetrahydrofolate <=> 5,10-Methenyltetrahydrofolate. 5,10-Methylenetetrahydrofolate + NADP+ <=> 5,10-Methenyltetrahydrofolate + NADPH (R01220, EC 1.5.1.5). Catalysed by methylenetetrahydrofolate dehydrogenase (NADP+) / methenyltetrahydrofolate cyclohydrolase: folD (LN246_05665).
3) 5,10-Methenyltetrahydrofolate <=> 10-Formyltetrahydrofolate. 5,10-Methenyltetrahydrofolate + H2O <=> 10-Formyltetrahydrofolate + H+ (R01655, EC 3.5.4.9). Catalysed by methylenetetrahydrofolate dehydrogenase (NADP+) / methenyltetrahydrofolate cyclohydrolase: folD.
4) 10-Formyltetrahydrofolate => Tetrahydrofolate. Reaction R00943. No gene is listed for this step.

## Further reactions
Demethylmenaquinol => Menaquinol. Demethylmenaquinol + S-Adenosyl-L-methionine <=> Menaquinol + S-Adenosyl-L-homocysteine (R09736, EC 2.1.1.163). Catalysed by demethylmenaquinone methyltransferase / 2-methoxy-6-polyprenyl-1,4-benzoquinol methylase: ubiE (LN246_11020).
4-Hydroxybenzoate + all-trans-Polyprenyl diphosphate => 4-Hydroxy-3-polyprenylbenzoate. all-trans-Polyprenyl diphosphate + 4-Hydroxybenzoate <=> 4-Hydroxy-3-polyprenylbenzoate + Diphosphate (R05000, EC 2.5.1.39). Catalysed by 4-hydroxybenzoate polyprenyltransferase: LN246_11995.
4-Hydroxy-3-polyprenylbenzoate => 2-Polyprenylphenol. 2-Polyprenylphenol + CO2 <=> 4-Hydroxy-3-polyprenylbenzoate (R04985, EC 4.1.1.98). Catalysed by 4-hydroxy-3-polyprenylbenzoate decarboxylase: LN246_03740; flavin prenyltransferase: LN246_08100.
2-Methoxy-6-all-trans-polyprenyl-1,4-benzoquinol => 5-Methoxy-2-methyl-3-(all-trans-polyprenyl)benzene-1,4-diol. S-Adenosyl-L-methionine + 2-Methoxy-6-all-trans-polyprenyl-1,4-benzoquinol <=> S-Adenosyl-L-homocysteine + 5-Methoxy-2-methyl-3-(all-trans-polyprenyl)benzene-1,4-diol (R09737, EC 2.1.1.201). Catalysed by demethylmenaquinone methyltransferase / 2-methoxy-6-polyprenyl-1,4-benzoquinol methylase: ubiE.
Coproporphyrin III => Fe-coproporphyrin III. Fe-coproporphyrin III + 2 H+ <=> Coproporphyrin III + Fe2+ (R11329, EC 4.99.1.9). Catalysed by protoporphyrin/coproporphyrin ferrochelatase: hemH.
7,8-Dihydroneopterin => 6-(Hydroxymethyl)-7,8-dihydropterin. 7,8-Dihydroneopterin <=> Glycolaldehyde + 6-(Hydroxymethyl)-7,8-dihydropterin (R03504, EC 4.1.2.25). Catalysed by 7,8-dihydroneopterin aldolase/epimerase/oxygenase: LN246_11090.
6-(Hydroxymethyl)-7,8-dihydropterin => Dihydropteroate. 6-(Hydroxymethyl)-7,8-dihydropterin + 4-Aminobenzoate <=> Dihydropteroate + H2O (R03066, EC 2.5.1.15). Catalysed by dihydropteroate synthase: folP (LN246_02290), folP (LN246_14925).
6-Hydroxymethyl-7,8-dihydropterin diphosphate => Dihydropteroate. 6-Hydroxymethyl-7,8-dihydropterin diphosphate + 4-Aminobenzoate <=> Diphosphate + Dihydropteroate (R03067, EC 2.5.1.15). Catalysed by dihydropteroate synthase: folP.
Dihydropteroate => Dihydrofolate. ATP + Dihydropteroate + L-Glutamate <=> ADP + Orthophosphate + Dihydrofolate (R02237, EC 6.3.2.12, 6.3.2.17). Catalysed by dihydrofolate synthase / folylpolyglutamate synthase: LN246_11210.
D-Glucose 1-phosphate => UDP-glucose. UTP + D-Glucose 1-phosphate <=> Diphosphate + UDP-glucose (R00289, EC 2.7.7.9). Catalysed by UTP--glucose-1-phosphate uridylyltransferase: galU (LN246_08825), galU (LN246_10870), galU (LN246_12905).
UDP-glucose => UDP-glucuronate. UDP-glucose + H2O + 2 NAD+ <=> UDP-glucuronate + 2 NADH + 2 H+ (R00286, EC 1.1.1.22). Catalysed by UDPglucose 6-dehydrogenase: LN246_09355.
6-Amino-6-deoxyfutalosine => Futalosine. 6-Amino-6-deoxyfutalosine + H2O <=> Futalosine + Ammonia (R10695, EC 3.5.4.40). Catalysed by aminodeoxyfutalosine deaminase: LN246_05010.
8-Amino-7-(carboxyamino)nonanoate => Dethiobiotin. 8-Amino-7-(carboxyamino)nonanoate + ATP <=> Dethiobiotin + ADP + Orthophosphate (R12934, EC 6.3.3.3). Catalysed by dethiobiotin synthetase: bioD.
gamma-L-Glutamyl-L-cysteine => Glutathione. ATP + gamma-L-Glutamyl-L-cysteine + Glycine <=> ADP + Orthophosphate + Glutathione (R00497, EC 6.3.2.3). Catalysed by glutathione synthase: gshB (LN246_05740).
Chorismate => 4-Amino-4-deoxychorismate. Chorismate + L-Glutamine <=> 4-Amino-4-deoxychorismate + L-Glutamate (R01716, EC 2.6.1.85). Catalysed by para-aminobenzoate synthetase component I: LN246_11345.
4-Amino-4-deoxychorismate => 4-Aminobenzoate. 4-Amino-4-deoxychorismate <=> 4-Aminobenzoate + Pyruvate (R05553, EC 4.1.3.38). Catalysed by 4-amino-4-deoxychorismate lyase: LN246_01740, LN246_14290.
GTP => 7,8-Dihydroneopterin 3'-triphosphate. GTP + H2O <=> 7,8-Dihydroneopterin 3'-triphosphate + Formate (R00424, EC 3.5.4.16). Catalysed by GTP cyclohydrolase IA: folE (LN246_00075); GTP cyclohydrolase I: LN246_01600, LN246_14145.
7,8-Dihydroneopterin 3'-triphosphate => 6-Pyruvoyltetrahydropterin. 7,8-Dihydroneopterin 3'-triphosphate <=> 6-Pyruvoyltetrahydropterin + Triphosphate (R04286, EC 4.2.3.12). Catalysed by 6-pyruvoyltetrahydropterin/6-carboxytetrahydropterin synthase: LN246_01300, LN246_13840.
4-Methyl-5-(2-phosphooxyethyl)thiazole + 4-Amino-5-hydroxymethyl-2-methylpyrimidine diphosphate => Thiamin monophosphate. 4-Amino-5-hydroxymethyl-2-methylpyrimidine diphosphate + 4-Methyl-5-(2-phosphooxyethyl)thiazole <=> Diphosphate + Thiamin monophosphate (R03223, EC 2.5.1.3). Catalysed by thiamine-phosphate pyrophosphorylase: LN246_04260, LN246_09250.
NAD+ => NADP+. ATP + NAD+ <=> ADP + NADP+ (R00104, EC 2.7.1.23). Catalysed by NAD+ kinase: LN246_05385.
6-Hydroxymethyl-7,8-dihydropterin diphosphate => N-[(7,8-Dihydropterin-6-yl)methyl]-4-(beta-D-ribofuranosyl)aniline 5'-phosphate. 6-Hydroxymethyl-7,8-dihydropterin diphosphate + 4-(beta-D-Ribofuranosyl)aniline 5'-phosphate <=> N-[(7,8-Dihydropterin-6-yl)methyl]-4-(beta-D-ribofuranosyl)aniline 5'-phosphate + Diphosphate (R10339, EC 2.5.1.105). Catalysed by 7,8-dihydropterin-6-yl-methyl-4-(beta-D-ribofuranosyl)aminobenzene 5'-phosphate synthase: LN246_00130.
Tetrahydrofolate <=> THF-L-glutamate. ATP + Tetrahydrofolate + L-Glutamate <=> ADP + Orthophosphate + THF-L-glutamate (R00942, EC 6.3.2.17). Catalysed by dihydrofolate synthase / folylpolyglutamate synthase: LN246_11210.
UDP-glucuronate <=> UDP-D-galacturonate (R01385, EC 5.1.3.6). Catalysed by UDP-glucuronate 4-epimerase: LN246_09350.
L-Methionine => S-Adenosyl-L-methionine. Orthophosphate + Diphosphate + S-Adenosyl-L-methionine <=> ATP + L-Methionine + H2O (R00177, EC 2.5.1.6). Catalysed by S-adenosylmethionine synthetase: metK (LN246_07235), metK (LN246_11265).
L-Cysteine => [Enzyme]-S-sulfanylcysteine. [Enzyme]-cysteine + L-Cysteine <=> [Enzyme]-S-sulfanylcysteine + L-Alanine (R07460, EC 2.8.1.7). Catalysed by cysteine desulfurase: LN246_00070, LN246_08715.
THF-polyglutamate <=> THF-polyglutamate. ATP + THF-polyglutamate(n) + L-Glutamate <=> ADP + Orthophosphate + THF-polyglutamate(n+1) (R04241, EC 6.3.2.17). Catalysed by dihydrofolate synthase / folylpolyglutamate synthase: LN246_11210.

## Other genes on the map
folK (LN246_05025): 2-amino-4-hydroxy-6-hydroxymethyldihydropteridine diphosphokinase [K00950; EC 2.7.6.3]

Name of this pathway: Biosynthesis of cofactors - Sulfurovum mangrovi
KEGG pathway smab01240
Class: Pathway map

## Modules complete in this genome
Adenine ribonucleotide biosynthesis, IMP => ADP,ATP (M00049)
Pyrimidine ribonucleotide biosynthesis, UMP => UDP/UTP,CDP/CTP (M00052)
NAD biosynthesis, aspartate => quinolinate => NAD (M00115)
Coenzyme A biosynthesis, pantothenate => CoA (M00120)
Heme biosynthesis, plants and bacteria, glutamate => heme (M00121)
Biotin biosynthesis, pimeloyl-ACP/CoA => biotin (M00123)
Molybdenum cofactor biosynthesis, GTP => molybdenum cofactor (M00880)
Menaquinone biosynthesis, modified futalosine pathway (M00931)
